# Degradation of aromatic compounds - Streptomyces lavendulae subsp. lavendulae
KEGG pathway slx01220
Organism: Streptomyces lavendulae subsp. lavendulae (Prokaryotes > Bacteria > Actinomycetota > Streptomyces)
Genes are placed on KEGG's reference pathway by orthology. The organism may not use every step.
Class: Pathway map

Microorganisms are known to be capable of degrading diverse chemical substances including man-made chemicals in the environment that are mostly aromatic compounds. This diagram illustrates combination patterns of reaction modules for biodegradation of aromatic compounds, consisting of three main types of ring dihydroxylation modules, followed by meta- or ortho-cleavage modules, together with an optional preprocessing module for converting methyl group to carboxyl group on the aromatic ring.

## Xylene degradation, xylene => methylbenzoate (module M00537, partly present)
Step 1: p-Xylene => 4-Methylbenzyl alcohol. Reaction R05288. No gene is listed for this step.
Step 2: 4-Methylbenzyl alcohol => p-Tolualdehyde. 4-Methylbenzyl alcohol + NAD+ <=> p-Tolualdehyde + NADH + H+ (R05282, EC 1.1.1.90). Catalysed by aryl-alcohol dehydrogenase: xylB1 (SLAV_07275).
Step 3: p-Tolualdehyde => Toluate. p-Tolualdehyde + NADP+ + H2O <=> Toluate + NADPH + H+ (R05289, EC 1.2.1.28). Catalysed by benzaldehyde dehydrogenase (NAD): xylC (SLAV_06040).
Step 4: New starting compound: o-Xylene => 2-Methylbenzyl alcohol. Reaction R05442. No gene is listed for this step.
Step 5: 2-Methylbenzyl alcohol => 2-Methylbenzaldehyde. 2-Methylbenzyl alcohol + NAD+ <=> 2-Methylbenzaldehyde + NADH + H+ (R05348, EC 1.1.1.90). Catalysed by aryl-alcohol dehydrogenase: xylB1.
Step 6: 2-Methylbenzaldehyde => o-Toluate. 2-Methylbenzaldehyde + NADP+ + H2O <=> o-Toluate + NADPH + H+ (R05663, EC 1.2.1.28). Catalysed by benzaldehyde dehydrogenase (NAD): xylC.
Step 7: New starting compound: m-Xylene => 3-Methylbenzyl alcohol. Reaction R05443. No gene is listed for this step.
Step 8: 3-Methylbenzyl alcohol => 3-Methylbenzaldehyde. 3-Methylbenzyl alcohol + NAD+ <=> 3-Methylbenzaldehyde + NADH + H+ (R05347, EC 1.1.1.90). Catalysed by aryl-alcohol dehydrogenase: xylB1.
Step 9: 3-Methylbenzaldehyde => m-Methylbenzoate. 3-Methylbenzaldehyde + NADP+ + H2O <=> m-Methylbenzoate + NADPH + H+ (R05664, EC 1.2.1.28). Catalysed by benzaldehyde dehydrogenase (NAD): xylC.

## Toluene degradation, toluene => benzoate (module M00538, partly present)
Step 1: Toluene => Benzyl alcohol. Reaction R02550. No gene is listed for this step.
Step 2: Benzyl alcohol => Benzaldehyde. Benzyl alcohol + NAD+ <=> Benzaldehyde + NADH + H+ (R01763, EC 1.1.1.90). Catalysed by aryl-alcohol dehydrogenase: xylB1.
Step 3: Benzaldehyde => Benzoate. Benzaldehyde + NAD+ + H2O <=> Benzoate + NADH + H+ (R01419, EC 1.2.1.28). Catalysed by benzaldehyde dehydrogenase (NAD): xylC.

## Further reactions
  2-Hydroxymuconate <=> gamma-Oxalocrotonate (R03966, EC 5.3.2.6). Catalysed by 4-oxalocrotonate tautomerase: pptA (SLAV_40135).
  2-Hydroxy-2,4-pentadienoate => 4-Hydroxy-2-oxopentanoate. 2-Hydroxy-2,4-pentadienoate + H2O <=> 4-Hydroxy-2-oxopentanoate (R02601, EC 4.2.1.80). Catalysed by 2-keto-4-pentenoate hydratase: mhpD (SLAV_27395).
  4-Hydroxy-2-oxopentanoate => Pyruvate + Acetaldehyde. Acetaldehyde + Pyruvate <=> 4-Hydroxy-2-oxopentanoate (R00750, EC 4.1.3.39). Catalysed by 4-hydroxy 2-oxovalerate aldolase: SLAV_27405.
  Acetaldehyde => Acetyl-CoA. Acetaldehyde + CoA + NAD+ <=> Acetyl-CoA + NADH + H+ (R00228, EC 1.2.1.10). Catalysed by acetaldehyde dehydrogenase: mhpF (SLAV_27400).
  2-Hydroxy-5-methyl-cis,cis-muconate <=> 2-Oxo-5-methyl-cis-muconate (R05389, EC 5.3.2.6). Catalysed by 4-oxalocrotonate tautomerase: pptA.
  trans-Cinnamate => cis-3-(3-Carboxyethenyl)-3,5-cyclohexadiene-1,2-diol. trans-Cinnamate + Oxygen + NADH + H+ <=> cis-3-(3-Carboxyethenyl)-3,5-cyclohexadiene-1,2-diol + NAD+ (R06783, EC 1.14.12.19). Catalysed by 3-phenylpropionate/trans-cinnamate dioxygenase ferredoxin reductase component: thcD2 (SLAV_25040), thcD3 (SLAV_26690); 3-phenylpropionate/trans-cinnamate dioxygenase ferredoxin component: hcaC (SLAV_27945).
  2-Oxo-2,3-dihydrofuran-5-acetate => 3-Oxoadipate. 2-Oxo-2,3-dihydrofuran-5-acetate + H2O <=> 3-Oxoadipate (R02991, EC 3.1.1.24). Catalysed by 3-oxoadipate enol-lactonase: bpoC2 (SLAV_36655).
  4-Hydroxybenzoate => 3,4-Dihydroxybenzoate. 4-Hydroxybenzoate + Oxygen + NADPH + H+ <=> 3,4-Dihydroxybenzoate + NADP+ + H2O (R01298, EC 1.14.13.2). Catalysed by p-hydroxybenzoate 3-monooxygenase: pobA (SLAV_31810).
  3-Hydroxybenzaldehyde => 3-Hydroxybenzoate. 3-Hydroxybenzaldehyde + NAD+ + H2O <=> 3-Hydroxybenzoate + NADH + H+ (R07667, EC 1.2.1.28). Catalysed by benzaldehyde dehydrogenase (NAD): xylC.
  Phenol => 4-Hydroxybenzoate. 4-Hydroxybenzoate <=> Phenol + CO2 (R01238, EC 4.1.1.61). Catalysed by flavin prenyltransferase: SLAV_21760.
  epsilon-Caprolactone => 6-Hydroxyhexanoic acid. epsilon-Caprolactone + H2O <=> 6-Hydroxyhexanoic acid (R03751, EC 3.1.1.17). Catalysed by gluconolactonase: gnl (SLAV_18660), vgb1 (SLAV_34960).
  Adipate semialdehyde => Adipate. Adipate semialdehyde + NADP+ + H2O <=> Adipate + NADPH + H+ (R05099, EC 1.2.1.4). Catalysed by NADP-dependent aldehyde dehydrogenase: aldH (SLAV_28055).
  3,4-Dihydroxy-9,10-secoandrosta-1,3,5(10)-triene-9,17-dione => 3-Hydroxy-5,9,17-trioxo-4,5:9,10-disecoandrosta-1(10),2-dien-4-oate. 3,4-Dihydroxy-9,10-secoandrosta-1,3,5(10)-triene-9,17-dione + Oxygen <=> 3-Hydroxy-5,9,17-trioxo-4,5:9,10-disecoandrosta-1(10),2-dien-4-oate (R04597, EC 1.13.11.25). Catalysed by 3,4-dihydroxy-9,10-secoandrosta-1,3,5(10)-triene-9,17-dione 4,5-dioxygenase: hsaC (SLAV_27440).
  3-Hydroxy-5,9,17-trioxo-4,5:9,10-disecoandrosta-1(10),2-dien-4-oate => 3-[(3aS,4S,7aS)-7a-Methyl-1,5-dioxo-octahydro-1H-inden-4-yl]propanoate. 3-Hydroxy-5,9,17-trioxo-4,5:9,10-disecoandrosta-1(10),2-dien-4-oate + H2O <=> 3-[(3aS,4S,7aS)-7a-Methyl-1,5-dioxo-octahydro-1H-inden-4-yl]propanoate + (2Z,4Z)-2-Hydroxyhexa-2,4-dienoate (R09883, EC 3.7.1.17). Catalysed by 4,5:9,10-diseco-3-hydroxy-5,9,17-trioxoandrosta-1(10),2-diene-4-oate hydrolase: hsaD (SLAV_27435).
  Phenylpropanoate => cis-3-(Carboxy-ethyl)-3,5-cyclo-hexadiene-1,2-diol. Phenylpropanoate + Oxygen + NADH + H+ <=> cis-3-(Carboxy-ethyl)-3,5-cyclo-hexadiene-1,2-diol + NAD+ (R06782, EC 1.14.12.19). Catalysed by 3-phenylpropionate/trans-cinnamate dioxygenase ferredoxin reductase component: thcD2, thcD3; 3-phenylpropionate/trans-cinnamate dioxygenase ferredoxin component: hcaC.
  1-Hydroxymethylnaphthalene => 1-Naphthaldehyde. 1-Hydroxymethylnaphthalene + NAD+ <=> 1-Naphthaldehyde + NADH + H+ (R06917, EC 1.1.1.1). Catalysed by S-(hydroxymethyl)glutathione dehydrogenase / alcohol dehydrogenase: adhD (SLAV_25765), SLAV_28945; alcohol dehydrogenase, propanol-preferring: adhT1 (SLAV_33455).
  (2-Naphthyl)methanol => 2-Naphthaldehyde. (2-Naphthyl)methanol + NAD+ <=> 2-Naphthaldehyde + NADH + H+ (R06927, EC 1.1.1.1). Catalysed by S-(hydroxymethyl)glutathione dehydrogenase / alcohol dehydrogenase: adhD, SLAV_28945; alcohol dehydrogenase, propanol-preferring: adhT1.
